One subsystem of Path2Models BMID000000141005, a genome-scale metabolic model of Pseudoxanthomonas spadix (strain BD-a59): 1 reaction and 1 gene.
The model assigns no subsystems; reactions are grouped by the KEGG pathway of their KEGG reaction, so a group may be only a fragment of its pathway. Arrows are two-way because the pipeline did not curate directions.

reaction | equation | compartment | EC | gene rule | PMID
sedoheptulose-7-phosphate:D-glyceraldehyde-3-phosphate glycolaldehydetransferase | sedoheptulose 7-phosphate(2-) + 1-deoxy-1-imino-D-erythrose 4-phosphate <-> 3-amino-3-deoxy-D-fructose 6-phosphate + D-ribose 5-phosphate | intracellular | 2.2.1.-, 2.2.1.1 | DSC_05025 | -

Subsystem: Biosynthesis of ansamycins